Reactions with no subsystem in Komagataella phaffii GS115 (part 83 of 117)
Subsystem of modelPP_COL (edkerk/pcSecYeastSpecies), a genome-scale metabolic model of Komagataella phaffii GS115. It holds 18080 reactions and 849 genes.

reaction | equation | compartment | EC | gene rule | PMID
r_PAS_chr2-1_0419_peptide_translation | 1470 H2O + 735 ATP + 735 GTP + 18 L-Tyrosyl-tRNA(Tyr) + 22 L-Alanyl-tRNA(Ala) + 16 L-Arginyl-tRNA(Arg) + 16 L-Asparaginyl-tRNA(Asn) + 4 L-Cysteinyl-tRNA(Cys) + 13 L-Glutaminyl-tRNA(Gln) + 31 Glycyl-tRNA(Gly) + 8 L-Histidyl-tRNA(His) + 35 L-Isoleucyl-tRNA(Ile) + 35 L-Leucyl-tRNA(Leu) + 29 L-Lysine-tRNA (Lys) + 8 L-Methionyl-tRNA (Met) + 21 L-Phenylalanyl-tRNA(Phe) + 14 L-Prolyl-tRNA(Pro) + 29 L-Seryl-tRNA(Ser) + 24 L-Threonyl-tRNA(Thr) + 2 L-Tryptophanyl-tRNA(Trp) + 16 L-Valyl-tRNA(Val) + 13 L-Aspartyl-tRNA(Asp) + 13 L-Glutamyl-tRNA(Glu) -> 1470 H+ + 1470 Phosphate + 735 ADP + 735 GDP + 18 tRNA(Tyr) + 22 tRNA(Ala) + 16 tRNA(Arg) + 16 tRNA(Asn) + 4 tRNA(Cys) + 13 tRNA(Gln) + 31 tRNA(Gly) + 8 tRNA(His) + 35 tRNA(Ile) + 35 tRNA(Leu) + 29 tRNA(Lys) + 8 tRNA(Met) + 21 tRNA(Phe) + 14 tRNA(Pro) + 29 tRNA(Ser) + 24 tRNA(Thr) + 2 tRNA(Trp) + 16 tRNA(Val) + 13 tRNA(Asp) + 13 tRNA (Glu) + PAS_chr2-1_0419_peptide | cytoplasm | - | - | -
r_PAS_chr2-1_0422_peptide_translation | 706 H2O + 353 ATP + 353 GTP + 11 L-Tyrosyl-tRNA(Tyr) + 6 L-Alanyl-tRNA(Ala) + 11 L-Arginyl-tRNA(Arg) + 5 L-Asparaginyl-tRNA(Asn) + L-Cysteinyl-tRNA(Cys) + 6 L-Glutaminyl-tRNA(Gln) + 10 Glycyl-tRNA(Gly) + 6 L-Histidyl-tRNA(His) + 9 L-Isoleucyl-tRNA(Ile) + 17 L-Leucyl-tRNA(Leu) + 15 L-Lysine-tRNA (Lys) + 3 L-Methionyl-tRNA (Met) + 9 L-Phenylalanyl-tRNA(Phe) + 6 L-Prolyl-tRNA(Pro) + 9 L-Seryl-tRNA(Ser) + 5 L-Threonyl-tRNA(Thr) + 2 L-Tryptophanyl-tRNA(Trp) + 10 L-Valyl-tRNA(Val) + 16 L-Aspartyl-tRNA(Asp) + 19 L-Glutamyl-tRNA(Glu) -> 706 H+ + 706 Phosphate + 353 ADP + 353 GDP + 11 tRNA(Tyr) + 6 tRNA(Ala) + 11 tRNA(Arg) + 5 tRNA(Asn) + tRNA(Cys) + 6 tRNA(Gln) + 10 tRNA(Gly) + 6 tRNA(His) + 9 tRNA(Ile) + 17 tRNA(Leu) + 15 tRNA(Lys) + 3 tRNA(Met) + 9 tRNA(Phe) + 6 tRNA(Pro) + 9 tRNA(Ser) + 5 tRNA(Thr) + 2 tRNA(Trp) + 10 tRNA(Val) + 16 tRNA(Asp) + 19 tRNA (Glu) + PAS_chr2-1_0422_peptide | cytoplasm | - | - | -
r_PAS_chr2-1_0423_peptide_translation | 1730 H2O + 865 ATP + 865 GTP + 19 L-Tyrosyl-tRNA(Tyr) + 25 L-Alanyl-tRNA(Ala) + 9 L-Arginyl-tRNA(Arg) + 29 L-Asparaginyl-tRNA(Asn) + L-Cysteinyl-tRNA(Cys) + 16 L-Glutaminyl-tRNA(Gln) + 22 Glycyl-tRNA(Gly) + 8 L-Histidyl-tRNA(His) + 30 L-Isoleucyl-tRNA(Ile) + 39 L-Leucyl-tRNA(Leu) + 21 L-Lysine-tRNA (Lys) + 5 L-Methionyl-tRNA (Met) + 29 L-Phenylalanyl-tRNA(Phe) + 15 L-Prolyl-tRNA(Pro) + 39 L-Seryl-tRNA(Ser) + 21 L-Threonyl-tRNA(Thr) + 9 L-Tryptophanyl-tRNA(Trp) + 36 L-Valyl-tRNA(Val) + 25 L-Aspartyl-tRNA(Asp) + 34 L-Glutamyl-tRNA(Glu) -> 1730 H+ + 1730 Phosphate + 865 ADP + 865 GDP + 19 tRNA(Tyr) + 25 tRNA(Ala) + 9 tRNA(Arg) + 29 tRNA(Asn) + tRNA(Cys) + 16 tRNA(Gln) + 22 tRNA(Gly) + 8 tRNA(His) + 30 tRNA(Ile) + 39 tRNA(Leu) + 21 tRNA(Lys) + 5 tRNA(Met) + 29 tRNA(Phe) + 15 tRNA(Pro) + 39 tRNA(Ser) + 21 tRNA(Thr) + 9 tRNA(Trp) + 36 tRNA(Val) + 25 tRNA(Asp) + 34 tRNA (Glu) + PAS_chr2-1_0423_peptide | cytoplasm | - | - | -
r_PAS_chr2-1_0424_peptide_translation | 3950 H2O + 1975 ATP + 1975 GTP + 43 L-Tyrosyl-tRNA(Tyr) + 40 L-Alanyl-tRNA(Ala) + 42 L-Arginyl-tRNA(Arg) + 75 L-Asparaginyl-tRNA(Asn) + 13 L-Cysteinyl-tRNA(Cys) + 38 L-Glutaminyl-tRNA(Gln) + 56 Glycyl-tRNA(Gly) + 26 L-Histidyl-tRNA(His) + 72 L-Isoleucyl-tRNA(Ile) + 90 L-Leucyl-tRNA(Leu) + 78 L-Lysine-tRNA (Lys) + 18 L-Methionyl-tRNA (Met) + 50 L-Phenylalanyl-tRNA(Phe) + 27 L-Prolyl-tRNA(Pro) + 76 L-Seryl-tRNA(Ser) + 55 L-Threonyl-tRNA(Thr) + 11 L-Tryptophanyl-tRNA(Trp) + 55 L-Valyl-tRNA(Val) + 55 L-Aspartyl-tRNA(Asp) + 67 L-Glutamyl-tRNA(Glu) -> 3950 H+ + 3950 Phosphate + 1975 ADP + 1975 GDP + 43 tRNA(Tyr) + 40 tRNA(Ala) + 42 tRNA(Arg) + 75 tRNA(Asn) + 13 tRNA(Cys) + 38 tRNA(Gln) + 56 tRNA(Gly) + 26 tRNA(His) + 72 tRNA(Ile) + 90 tRNA(Leu) + 78 tRNA(Lys) + 18 tRNA(Met) + 50 tRNA(Phe) + 27 tRNA(Pro) + 76 tRNA(Ser) + 55 tRNA(Thr) + 11 tRNA(Trp) + 55 tRNA(Val) + 55 tRNA(Asp) + 67 tRNA (Glu) + PAS_chr2-1_0424_peptide | cytoplasm | - | - | -
r_PAS_chr2-1_0437_peptide_translation | 1338 H2O + 669 ATP + 669 GTP + 11 L-Tyrosyl-tRNA(Tyr) + 31 L-Alanyl-tRNA(Ala) + 10 L-Arginyl-tRNA(Arg) + 15 L-Asparaginyl-tRNA(Asn) + 2 L-Cysteinyl-tRNA(Cys) + 5 L-Glutaminyl-tRNA(Gln) + 29 Glycyl-tRNA(Gly) + 5 L-Histidyl-tRNA(His) + 23 L-Isoleucyl-tRNA(Ile) + 20 L-Leucyl-tRNA(Leu) + 25 L-Lysine-tRNA (Lys) + 6 L-Methionyl-tRNA (Met) + 11 L-Phenylalanyl-tRNA(Phe) + 12 L-Prolyl-tRNA(Pro) + 26 L-Seryl-tRNA(Ser) + 26 L-Threonyl-tRNA(Thr) + 3 L-Tryptophanyl-tRNA(Trp) + 37 L-Valyl-tRNA(Val) + 20 L-Aspartyl-tRNA(Asp) + 17 L-Glutamyl-tRNA(Glu) -> 1338 H+ + 1338 Phosphate + 669 ADP + 669 GDP + 11 tRNA(Tyr) + 31 tRNA(Ala) + 10 tRNA(Arg) + 15 tRNA(Asn) + 2 tRNA(Cys) + 5 tRNA(Gln) + 29 tRNA(Gly) + 5 tRNA(His) + 23 tRNA(Ile) + 20 tRNA(Leu) + 25 tRNA(Lys) + 6 tRNA(Met) + 11 tRNA(Phe) + 12 tRNA(Pro) + 26 tRNA(Ser) + 26 tRNA(Thr) + 3 tRNA(Trp) + 37 tRNA(Val) + 20 tRNA(Asp) + 17 tRNA (Glu) + PAS_chr2-1_0437_peptide | cytoplasm | - | - | -
r_PAS_chr2-1_0453_peptide_translation | 1986 H2O + 993 ATP + 993 GTP + 16 L-Tyrosyl-tRNA(Tyr) + 45 L-Alanyl-tRNA(Ala) + 10 L-Arginyl-tRNA(Arg) + 24 L-Asparaginyl-tRNA(Asn) + 6 L-Cysteinyl-tRNA(Cys) + 17 L-Glutaminyl-tRNA(Gln) + 40 Glycyl-tRNA(Gly) + 5 L-Histidyl-tRNA(His) + 41 L-Isoleucyl-tRNA(Ile) + 33 L-Leucyl-tRNA(Leu) + 36 L-Lysine-tRNA (Lys) + 12 L-Methionyl-tRNA (Met) + 20 L-Phenylalanyl-tRNA(Phe) + 23 L-Prolyl-tRNA(Pro) + 41 L-Seryl-tRNA(Ser) + 27 L-Threonyl-tRNA(Thr) + 8 L-Tryptophanyl-tRNA(Trp) + 35 L-Valyl-tRNA(Val) + 29 L-Aspartyl-tRNA(Asp) + 28 L-Glutamyl-tRNA(Glu) -> 1986 H+ + 1986 Phosphate + 993 ADP + 993 GDP + 16 tRNA(Tyr) + 45 tRNA(Ala) + 10 tRNA(Arg) + 24 tRNA(Asn) + 6 tRNA(Cys) + 17 tRNA(Gln) + 40 tRNA(Gly) + 5 tRNA(His) + 41 tRNA(Ile) + 33 tRNA(Leu) + 36 tRNA(Lys) + 12 tRNA(Met) + 20 tRNA(Phe) + 23 tRNA(Pro) + 41 tRNA(Ser) + 27 tRNA(Thr) + 8 tRNA(Trp) + 35 tRNA(Val) + 29 tRNA(Asp) + 28 tRNA (Glu) + PAS_chr2-1_0453_peptide | cytoplasm | - | - | -
r_PAS_chr2-1_0454_peptide_translation | 1662 H2O + 831 ATP + 831 GTP + 25 L-Tyrosyl-tRNA(Tyr) + 24 L-Alanyl-tRNA(Ala) + 17 L-Arginyl-tRNA(Arg) + 20 L-Asparaginyl-tRNA(Asn) + 8 L-Cysteinyl-tRNA(Cys) + 20 L-Glutaminyl-tRNA(Gln) + 32 Glycyl-tRNA(Gly) + 10 L-Histidyl-tRNA(His) + 21 L-Isoleucyl-tRNA(Ile) + 41 L-Leucyl-tRNA(Leu) + 17 L-Lysine-tRNA (Lys) + 5 L-Methionyl-tRNA (Met) + 20 L-Phenylalanyl-tRNA(Phe) + 16 L-Prolyl-tRNA(Pro) + 23 L-Seryl-tRNA(Ser) + 13 L-Threonyl-tRNA(Thr) + 16 L-Tryptophanyl-tRNA(Trp) + 22 L-Valyl-tRNA(Val) + 41 L-Aspartyl-tRNA(Asp) + 24 L-Glutamyl-tRNA(Glu) -> 1662 H+ + 1662 Phosphate + 831 ADP + 831 GDP + 25 tRNA(Tyr) + 24 tRNA(Ala) + 17 tRNA(Arg) + 20 tRNA(Asn) + 8 tRNA(Cys) + 20 tRNA(Gln) + 32 tRNA(Gly) + 10 tRNA(His) + 21 tRNA(Ile) + 41 tRNA(Leu) + 17 tRNA(Lys) + 5 tRNA(Met) + 20 tRNA(Phe) + 16 tRNA(Pro) + 23 tRNA(Ser) + 13 tRNA(Thr) + 16 tRNA(Trp) + 22 tRNA(Val) + 41 tRNA(Asp) + 24 tRNA (Glu) + PAS_chr2-1_0454_peptide | cytoplasm | - | - | -
r_PAS_chr2-1_0456_peptide_translation | 2910 H2O + 1455 ATP + 1455 GTP + 16 L-Tyrosyl-tRNA(Tyr) + 65 L-Alanyl-tRNA(Ala) + 42 L-Arginyl-tRNA(Arg) + 37 L-Asparaginyl-tRNA(Asn) + 13 L-Cysteinyl-tRNA(Cys) + 18 L-Glutaminyl-tRNA(Gln) + 51 Glycyl-tRNA(Gly) + 15 L-Histidyl-tRNA(His) + 44 L-Isoleucyl-tRNA(Ile) + 60 L-Leucyl-tRNA(Leu) + 43 L-Lysine-tRNA (Lys) + 12 L-Methionyl-tRNA (Met) + 23 L-Phenylalanyl-tRNA(Phe) + 31 L-Prolyl-tRNA(Pro) + 48 L-Seryl-tRNA(Ser) + 47 L-Threonyl-tRNA(Thr) + 6 L-Tryptophanyl-tRNA(Trp) + 63 L-Valyl-tRNA(Val) + 37 L-Aspartyl-tRNA(Asp) + 56 L-Glutamyl-tRNA(Glu) -> 2910 H+ + 2910 Phosphate + 1455 ADP + 1455 GDP + 16 tRNA(Tyr) + 65 tRNA(Ala) + 42 tRNA(Arg) + 37 tRNA(Asn) + 13 tRNA(Cys) + 18 tRNA(Gln) + 51 tRNA(Gly) + 15 tRNA(His) + 44 tRNA(Ile) + 60 tRNA(Leu) + 43 tRNA(Lys) + 12 tRNA(Met) + 23 tRNA(Phe) + 31 tRNA(Pro) + 48 tRNA(Ser) + 47 tRNA(Thr) + 6 tRNA(Trp) + 63 tRNA(Val) + 37 tRNA(Asp) + 56 tRNA (Glu) + PAS_chr2-1_0456_peptide | cytoplasm | - | - | -
r_PAS_chr2-1_0466_peptide_translation | 2742 H2O + 1371 ATP + 1371 GTP + 23 L-Tyrosyl-tRNA(Tyr) + 44 L-Alanyl-tRNA(Ala) + 46 L-Arginyl-tRNA(Arg) + 38 L-Asparaginyl-tRNA(Asn) + 10 L-Cysteinyl-tRNA(Cys) + 24 L-Glutaminyl-tRNA(Gln) + 39 Glycyl-tRNA(Gly) + 15 L-Histidyl-tRNA(His) + 39 L-Isoleucyl-tRNA(Ile) + 83 L-Leucyl-tRNA(Leu) + 29 L-Lysine-tRNA (Lys) + 11 L-Methionyl-tRNA (Met) + 22 L-Phenylalanyl-tRNA(Phe) + 37 L-Prolyl-tRNA(Pro) + 54 L-Seryl-tRNA(Ser) + 53 L-Threonyl-tRNA(Thr) + 7 L-Tryptophanyl-tRNA(Trp) + 44 L-Valyl-tRNA(Val) + 23 L-Aspartyl-tRNA(Asp) + 44 L-Glutamyl-tRNA(Glu) -> 2742 H+ + 2742 Phosphate + 1371 ADP + 1371 GDP + 23 tRNA(Tyr) + 44 tRNA(Ala) + 46 tRNA(Arg) + 38 tRNA(Asn) + 10 tRNA(Cys) + 24 tRNA(Gln) + 39 tRNA(Gly) + 15 tRNA(His) + 39 tRNA(Ile) + 83 tRNA(Leu) + 29 tRNA(Lys) + 11 tRNA(Met) + 22 tRNA(Phe) + 37 tRNA(Pro) + 54 tRNA(Ser) + 53 tRNA(Thr) + 7 tRNA(Trp) + 44 tRNA(Val) + 23 tRNA(Asp) + 44 tRNA (Glu) + PAS_chr2-1_0466_peptide | cytoplasm | - | - | -
r_PAS_chr2-1_0472_peptide_translation | 1406 H2O + 703 ATP + 703 GTP + 12 L-Tyrosyl-tRNA(Tyr) + 35 L-Alanyl-tRNA(Ala) + 7 L-Arginyl-tRNA(Arg) + 12 L-Asparaginyl-tRNA(Asn) + 6 L-Cysteinyl-tRNA(Cys) + 11 L-Glutaminyl-tRNA(Gln) + 41 Glycyl-tRNA(Gly) + 7 L-Histidyl-tRNA(His) + 23 L-Isoleucyl-tRNA(Ile) + 29 L-Leucyl-tRNA(Leu) + 25 L-Lysine-tRNA (Lys) + 3 L-Methionyl-tRNA (Met) + 8 L-Phenylalanyl-tRNA(Phe) + 14 L-Prolyl-tRNA(Pro) + 21 L-Seryl-tRNA(Ser) + 17 L-Threonyl-tRNA(Thr) + 6 L-Tryptophanyl-tRNA(Trp) + 37 L-Valyl-tRNA(Val) + 18 L-Aspartyl-tRNA(Asp) + 19 L-Glutamyl-tRNA(Glu) -> 1406 H+ + 1406 Phosphate + 703 ADP + 703 GDP + 12 tRNA(Tyr) + 35 tRNA(Ala) + 7 tRNA(Arg) + 12 tRNA(Asn) + 6 tRNA(Cys) + 11 tRNA(Gln) + 41 tRNA(Gly) + 7 tRNA(His) + 23 tRNA(Ile) + 29 tRNA(Leu) + 25 tRNA(Lys) + 3 tRNA(Met) + 8 tRNA(Phe) + 14 tRNA(Pro) + 21 tRNA(Ser) + 17 tRNA(Thr) + 6 tRNA(Trp) + 37 tRNA(Val) + 18 tRNA(Asp) + 19 tRNA (Glu) + PAS_chr2-1_0472_peptide | cytoplasm | - | - | -
r_PAS_chr2-1_0473_peptide_translation | 1866 H2O + 933 ATP + 933 GTP + 21 L-Tyrosyl-tRNA(Tyr) + 14 L-Alanyl-tRNA(Ala) + 17 L-Arginyl-tRNA(Arg) + 22 L-Asparaginyl-tRNA(Asn) + 4 L-Cysteinyl-tRNA(Cys) + 28 L-Glutaminyl-tRNA(Gln) + 29 Glycyl-tRNA(Gly) + 9 L-Histidyl-tRNA(His) + 32 L-Isoleucyl-tRNA(Ile) + 58 L-Leucyl-tRNA(Leu) + 29 L-Lysine-tRNA (Lys) + 6 L-Methionyl-tRNA (Met) + 12 L-Phenylalanyl-tRNA(Phe) + 23 L-Prolyl-tRNA(Pro) + 42 L-Seryl-tRNA(Ser) + 29 L-Threonyl-tRNA(Thr) + 2 L-Tryptophanyl-tRNA(Trp) + 30 L-Valyl-tRNA(Val) + 27 L-Aspartyl-tRNA(Asp) + 32 L-Glutamyl-tRNA(Glu) -> 1866 H+ + 1866 Phosphate + 933 ADP + 933 GDP + 21 tRNA(Tyr) + 14 tRNA(Ala) + 17 tRNA(Arg) + 22 tRNA(Asn) + 4 tRNA(Cys) + 28 tRNA(Gln) + 29 tRNA(Gly) + 9 tRNA(His) + 32 tRNA(Ile) + 58 tRNA(Leu) + 29 tRNA(Lys) + 6 tRNA(Met) + 12 tRNA(Phe) + 23 tRNA(Pro) + 42 tRNA(Ser) + 29 tRNA(Thr) + 2 tRNA(Trp) + 30 tRNA(Val) + 27 tRNA(Asp) + 32 tRNA (Glu) + PAS_chr2-1_0473_peptide | cytoplasm | - | - | -
r_PAS_chr2-1_0478_peptide_translation | 626 H2O + 313 ATP + 313 GTP + 4 L-Tyrosyl-tRNA(Tyr) + 13 L-Alanyl-tRNA(Ala) + 10 L-Arginyl-tRNA(Arg) + 2 L-Asparaginyl-tRNA(Asn) + 8 L-Glutaminyl-tRNA(Gln) + 17 Glycyl-tRNA(Gly) + 2 L-Histidyl-tRNA(His) + 13 L-Isoleucyl-tRNA(Ile) + 11 L-Leucyl-tRNA(Leu) + 10 L-Lysine-tRNA (Lys) + 2 L-Methionyl-tRNA (Met) + 4 L-Phenylalanyl-tRNA(Phe) + 5 L-Prolyl-tRNA(Pro) + 9 L-Seryl-tRNA(Ser) + 11 L-Threonyl-tRNA(Thr) + 14 L-Valyl-tRNA(Val) + 11 L-Aspartyl-tRNA(Asp) + 10 L-Glutamyl-tRNA(Glu) -> 626 H+ + 626 Phosphate + 313 ADP + 313 GDP + 4 tRNA(Tyr) + 13 tRNA(Ala) + 10 tRNA(Arg) + 2 tRNA(Asn) + 8 tRNA(Gln) + 17 tRNA(Gly) + 2 tRNA(His) + 13 tRNA(Ile) + 11 tRNA(Leu) + 10 tRNA(Lys) + 2 tRNA(Met) + 4 tRNA(Phe) + 5 tRNA(Pro) + 9 tRNA(Ser) + 11 tRNA(Thr) + 14 tRNA(Val) + 11 tRNA(Asp) + 10 tRNA (Glu) + PAS_chr2-1_0478_peptide | cytoplasm | - | - | -
r_PAS_chr2-1_0487_peptide_translation | 2650 H2O + 1325 ATP + 1325 GTP + 34 L-Tyrosyl-tRNA(Tyr) + 26 L-Alanyl-tRNA(Ala) + 26 L-Arginyl-tRNA(Arg) + 21 L-Asparaginyl-tRNA(Asn) + 10 L-Cysteinyl-tRNA(Cys) + 26 L-Glutaminyl-tRNA(Gln) + 34 Glycyl-tRNA(Gly) + 15 L-Histidyl-tRNA(His) + 38 L-Isoleucyl-tRNA(Ile) + 64 L-Leucyl-tRNA(Leu) + 50 L-Lysine-tRNA (Lys) + 10 L-Methionyl-tRNA (Met) + 39 L-Phenylalanyl-tRNA(Phe) + 33 L-Prolyl-tRNA(Pro) + 55 L-Seryl-tRNA(Ser) + 38 L-Threonyl-tRNA(Thr) + 13 L-Tryptophanyl-tRNA(Trp) + 41 L-Valyl-tRNA(Val) + 51 L-Aspartyl-tRNA(Asp) + 38 L-Glutamyl-tRNA(Glu) -> 2650 H+ + 2650 Phosphate + 1325 ADP + 1325 GDP + 34 tRNA(Tyr) + 26 tRNA(Ala) + 26 tRNA(Arg) + 21 tRNA(Asn) + 10 tRNA(Cys) + 26 tRNA(Gln) + 34 tRNA(Gly) + 15 tRNA(His) + 38 tRNA(Ile) + 64 tRNA(Leu) + 50 tRNA(Lys) + 10 tRNA(Met) + 39 tRNA(Phe) + 33 tRNA(Pro) + 55 tRNA(Ser) + 38 tRNA(Thr) + 13 tRNA(Trp) + 41 tRNA(Val) + 51 tRNA(Asp) + 38 tRNA (Glu) + PAS_chr2-1_0487_peptide | cytoplasm | - | - | -
r_PAS_chr2-1_0489_peptide_translation | 2198 H2O + 1099 ATP + 1099 GTP + 11 L-Tyrosyl-tRNA(Tyr) + 37 L-Alanyl-tRNA(Ala) + 16 L-Arginyl-tRNA(Arg) + 24 L-Asparaginyl-tRNA(Asn) + 5 L-Cysteinyl-tRNA(Cys) + 18 L-Glutaminyl-tRNA(Gln) + 52 Glycyl-tRNA(Gly) + 10 L-Histidyl-tRNA(His) + 58 L-Isoleucyl-tRNA(Ile) + 50 L-Leucyl-tRNA(Leu) + 23 L-Lysine-tRNA (Lys) + 17 L-Methionyl-tRNA (Met) + 38 L-Phenylalanyl-tRNA(Phe) + 17 L-Prolyl-tRNA(Pro) + 45 L-Seryl-tRNA(Ser) + 36 L-Threonyl-tRNA(Thr) + 5 L-Tryptophanyl-tRNA(Trp) + 47 L-Valyl-tRNA(Val) + 16 L-Aspartyl-tRNA(Asp) + 24 L-Glutamyl-tRNA(Glu) -> 2198 H+ + 2198 Phosphate + 1099 ADP + 1099 GDP + 11 tRNA(Tyr) + 37 tRNA(Ala) + 16 tRNA(Arg) + 24 tRNA(Asn) + 5 tRNA(Cys) + 18 tRNA(Gln) + 52 tRNA(Gly) + 10 tRNA(His) + 58 tRNA(Ile) + 50 tRNA(Leu) + 23 tRNA(Lys) + 17 tRNA(Met) + 38 tRNA(Phe) + 17 tRNA(Pro) + 45 tRNA(Ser) + 36 tRNA(Thr) + 5 tRNA(Trp) + 47 tRNA(Val) + 16 tRNA(Asp) + 24 tRNA (Glu) + PAS_chr2-1_0489_peptide | cytoplasm | - | - | -
r_PAS_chr2-1_0498_peptide_translation | 2190 H2O + 1095 ATP + 1095 GTP + 24 L-Tyrosyl-tRNA(Tyr) + 30 L-Alanyl-tRNA(Ala) + 17 L-Arginyl-tRNA(Arg) + 23 L-Asparaginyl-tRNA(Asn) + 3 L-Cysteinyl-tRNA(Cys) + 12 L-Glutaminyl-tRNA(Gln) + 36 Glycyl-tRNA(Gly) + 6 L-Histidyl-tRNA(His) + 54 L-Isoleucyl-tRNA(Ile) + 77 L-Leucyl-tRNA(Leu) + 26 L-Lysine-tRNA (Lys) + 9 L-Methionyl-tRNA (Met) + 36 L-Phenylalanyl-tRNA(Phe) + 27 L-Prolyl-tRNA(Pro) + 44 L-Seryl-tRNA(Ser) + 19 L-Threonyl-tRNA(Thr) + 7 L-Tryptophanyl-tRNA(Trp) + 52 L-Valyl-tRNA(Val) + 22 L-Aspartyl-tRNA(Asp) + 23 L-Glutamyl-tRNA(Glu) -> 2190 H+ + 2190 Phosphate + 1095 ADP + 1095 GDP + 24 tRNA(Tyr) + 30 tRNA(Ala) + 17 tRNA(Arg) + 23 tRNA(Asn) + 3 tRNA(Cys) + 12 tRNA(Gln) + 36 tRNA(Gly) + 6 tRNA(His) + 54 tRNA(Ile) + 77 tRNA(Leu) + 26 tRNA(Lys) + 9 tRNA(Met) + 36 tRNA(Phe) + 27 tRNA(Pro) + 44 tRNA(Ser) + 19 tRNA(Thr) + 7 tRNA(Trp) + 52 tRNA(Val) + 22 tRNA(Asp) + 23 tRNA (Glu) + PAS_chr2-1_0498_peptide | cytoplasm | - | - | -
r_PAS_chr2-1_0500_peptide_translation | 2566 H2O + 1283 ATP + 1283 GTP + 18 L-Tyrosyl-tRNA(Tyr) + 24 L-Alanyl-tRNA(Ala) + 27 L-Arginyl-tRNA(Arg) + 37 L-Asparaginyl-tRNA(Asn) + 10 L-Cysteinyl-tRNA(Cys) + 25 L-Glutaminyl-tRNA(Gln) + 35 Glycyl-tRNA(Gly) + 12 L-Histidyl-tRNA(His) + 51 L-Isoleucyl-tRNA(Ile) + 58 L-Leucyl-tRNA(Leu) + 45 L-Lysine-tRNA (Lys) + 12 L-Methionyl-tRNA (Met) + 28 L-Phenylalanyl-tRNA(Phe) + 46 L-Prolyl-tRNA(Pro) + 63 L-Seryl-tRNA(Ser) + 33 L-Threonyl-tRNA(Thr) + 2 L-Tryptophanyl-tRNA(Trp) + 44 L-Valyl-tRNA(Val) + 44 L-Aspartyl-tRNA(Asp) + 27 L-Glutamyl-tRNA(Glu) -> 2566 H+ + 2566 Phosphate + 1283 ADP + 1283 GDP + 18 tRNA(Tyr) + 24 tRNA(Ala) + 27 tRNA(Arg) + 37 tRNA(Asn) + 10 tRNA(Cys) + 25 tRNA(Gln) + 35 tRNA(Gly) + 12 tRNA(His) + 51 tRNA(Ile) + 58 tRNA(Leu) + 45 tRNA(Lys) + 12 tRNA(Met) + 28 tRNA(Phe) + 46 tRNA(Pro) + 63 tRNA(Ser) + 33 tRNA(Thr) + 2 tRNA(Trp) + 44 tRNA(Val) + 44 tRNA(Asp) + 27 tRNA (Glu) + PAS_chr2-1_0500_peptide | cytoplasm | - | - | -
r_PAS_chr2-1_0506_peptide_translation | 1822 H2O + 911 ATP + 911 GTP + 4 L-Tyrosyl-tRNA(Tyr) + 18 L-Alanyl-tRNA(Ala) + 23 L-Arginyl-tRNA(Arg) + 54 L-Asparaginyl-tRNA(Asn) + 25 L-Glutaminyl-tRNA(Gln) + 31 Glycyl-tRNA(Gly) + 9 L-Histidyl-tRNA(His) + 22 L-Isoleucyl-tRNA(Ile) + 33 L-Leucyl-tRNA(Leu) + 30 L-Lysine-tRNA (Lys) + 12 L-Methionyl-tRNA (Met) + 19 L-Phenylalanyl-tRNA(Phe) + 30 L-Prolyl-tRNA(Pro) + 52 L-Seryl-tRNA(Ser) + 33 L-Threonyl-tRNA(Thr) + 3 L-Tryptophanyl-tRNA(Trp) + 20 L-Valyl-tRNA(Val) + 22 L-Aspartyl-tRNA(Asp) + 15 L-Glutamyl-tRNA(Glu) -> 1822 H+ + 1822 Phosphate + 911 ADP + 911 GDP + 4 tRNA(Tyr) + 18 tRNA(Ala) + 23 tRNA(Arg) + 54 tRNA(Asn) + 25 tRNA(Gln) + 31 tRNA(Gly) + 9 tRNA(His) + 22 tRNA(Ile) + 33 tRNA(Leu) + 30 tRNA(Lys) + 12 tRNA(Met) + 19 tRNA(Phe) + 30 tRNA(Pro) + 52 tRNA(Ser) + 33 tRNA(Thr) + 3 tRNA(Trp) + 20 tRNA(Val) + 22 tRNA(Asp) + 15 tRNA (Glu) + PAS_chr2-1_0506_peptide | cytoplasm | - | - | -
r_PAS_chr2-1_0512_peptide_translation | 2062 H2O + 1031 ATP + 1031 GTP + 19 L-Tyrosyl-tRNA(Tyr) + 22 L-Alanyl-tRNA(Ala) + 29 L-Arginyl-tRNA(Arg) + 26 L-Asparaginyl-tRNA(Asn) + 7 L-Cysteinyl-tRNA(Cys) + 26 L-Glutaminyl-tRNA(Gln) + 22 Glycyl-tRNA(Gly) + 18 L-Histidyl-tRNA(His) + 26 L-Isoleucyl-tRNA(Ile) + 58 L-Leucyl-tRNA(Leu) + 40 L-Lysine-tRNA (Lys) + 11 L-Methionyl-tRNA (Met) + 29 L-Phenylalanyl-tRNA(Phe) + 17 L-Prolyl-tRNA(Pro) + 44 L-Seryl-tRNA(Ser) + 26 L-Threonyl-tRNA(Thr) + 4 L-Tryptophanyl-tRNA(Trp) + 24 L-Valyl-tRNA(Val) + 26 L-Aspartyl-tRNA(Asp) + 41 L-Glutamyl-tRNA(Glu) -> 2062 H+ + 2062 Phosphate + 1031 ADP + 1031 GDP + 19 tRNA(Tyr) + 22 tRNA(Ala) + 29 tRNA(Arg) + 26 tRNA(Asn) + 7 tRNA(Cys) + 26 tRNA(Gln) + 22 tRNA(Gly) + 18 tRNA(His) + 26 tRNA(Ile) + 58 tRNA(Leu) + 40 tRNA(Lys) + 11 tRNA(Met) + 29 tRNA(Phe) + 17 tRNA(Pro) + 44 tRNA(Ser) + 26 tRNA(Thr) + 4 tRNA(Trp) + 24 tRNA(Val) + 26 tRNA(Asp) + 41 tRNA (Glu) + PAS_chr2-1_0512_peptide | cytoplasm | - | - | -
r_PAS_chr2-1_0520_peptide_translation | 1858 H2O + 929 ATP + 929 GTP + 11 L-Tyrosyl-tRNA(Tyr) + 27 L-Alanyl-tRNA(Ala) + 30 L-Arginyl-tRNA(Arg) + 26 L-Asparaginyl-tRNA(Asn) + L-Cysteinyl-tRNA(Cys) + 28 L-Glutaminyl-tRNA(Gln) + 11 Glycyl-tRNA(Gly) + 5 L-Histidyl-tRNA(His) + 26 L-Isoleucyl-tRNA(Ile) + 34 L-Leucyl-tRNA(Leu) + 66 L-Lysine-tRNA (Lys) + 6 L-Methionyl-tRNA (Met) + 12 L-Phenylalanyl-tRNA(Phe) + 17 L-Prolyl-tRNA(Pro) + 37 L-Seryl-tRNA(Ser) + 21 L-Threonyl-tRNA(Thr) + 4 L-Tryptophanyl-tRNA(Trp) + 20 L-Valyl-tRNA(Val) + 42 L-Aspartyl-tRNA(Asp) + 40 L-Glutamyl-tRNA(Glu) -> 1858 H+ + 1858 Phosphate + 929 ADP + 929 GDP + 11 tRNA(Tyr) + 27 tRNA(Ala) + 30 tRNA(Arg) + 26 tRNA(Asn) + tRNA(Cys) + 28 tRNA(Gln) + 11 tRNA(Gly) + 5 tRNA(His) + 26 tRNA(Ile) + 34 tRNA(Leu) + 66 tRNA(Lys) + 6 tRNA(Met) + 12 tRNA(Phe) + 17 tRNA(Pro) + 37 tRNA(Ser) + 21 tRNA(Thr) + 4 tRNA(Trp) + 20 tRNA(Val) + 42 tRNA(Asp) + 40 tRNA (Glu) + PAS_chr2-1_0520_peptide | cytoplasm | - | - | -
r_PAS_chr2-1_0530_peptide_translation | 1394 H2O + 697 ATP + 697 GTP + 15 L-Tyrosyl-tRNA(Tyr) + 29 L-Alanyl-tRNA(Ala) + 18 L-Arginyl-tRNA(Arg) + 10 L-Asparaginyl-tRNA(Asn) + 2 L-Cysteinyl-tRNA(Cys) + 11 L-Glutaminyl-tRNA(Gln) + 21 Glycyl-tRNA(Gly) + 5 L-Histidyl-tRNA(His) + 26 L-Isoleucyl-tRNA(Ile) + 33 L-Leucyl-tRNA(Leu) + 19 L-Lysine-tRNA (Lys) + 11 L-Methionyl-tRNA (Met) + 24 L-Phenylalanyl-tRNA(Phe) + 17 L-Prolyl-tRNA(Pro) + 37 L-Seryl-tRNA(Ser) + 27 L-Threonyl-tRNA(Thr) + L-Tryptophanyl-tRNA(Trp) + 22 L-Valyl-tRNA(Val) + 11 L-Aspartyl-tRNA(Asp) + 9 L-Glutamyl-tRNA(Glu) -> 1394 H+ + 1394 Phosphate + 697 ADP + 697 GDP + 15 tRNA(Tyr) + 29 tRNA(Ala) + 18 tRNA(Arg) + 10 tRNA(Asn) + 2 tRNA(Cys) + 11 tRNA(Gln) + 21 tRNA(Gly) + 5 tRNA(His) + 26 tRNA(Ile) + 33 tRNA(Leu) + 19 tRNA(Lys) + 11 tRNA(Met) + 24 tRNA(Phe) + 17 tRNA(Pro) + 37 tRNA(Ser) + 27 tRNA(Thr) + tRNA(Trp) + 22 tRNA(Val) + 11 tRNA(Asp) + 9 tRNA (Glu) + PAS_chr2-1_0530_peptide | cytoplasm | - | - | -
r_PAS_chr2-1_0533_peptide_translation | 1066 H2O + 533 ATP + 533 GTP + 11 L-Tyrosyl-tRNA(Tyr) + 12 L-Alanyl-tRNA(Ala) + 10 L-Arginyl-tRNA(Arg) + 9 L-Asparaginyl-tRNA(Asn) + 2 L-Cysteinyl-tRNA(Cys) + 11 L-Glutaminyl-tRNA(Gln) + 11 Glycyl-tRNA(Gly) + 6 L-Histidyl-tRNA(His) + 27 L-Isoleucyl-tRNA(Ile) + 25 L-Leucyl-tRNA(Leu) + 21 L-Lysine-tRNA (Lys) + 5 L-Methionyl-tRNA (Met) + 13 L-Phenylalanyl-tRNA(Phe) + 15 L-Prolyl-tRNA(Pro) + 20 L-Seryl-tRNA(Ser) + 21 L-Threonyl-tRNA(Thr) + L-Tryptophanyl-tRNA(Trp) + 15 L-Valyl-tRNA(Val) + 19 L-Aspartyl-tRNA(Asp) + 12 L-Glutamyl-tRNA(Glu) -> 1066 H+ + 1066 Phosphate + 533 ADP + 533 GDP + 11 tRNA(Tyr) + 12 tRNA(Ala) + 10 tRNA(Arg) + 9 tRNA(Asn) + 2 tRNA(Cys) + 11 tRNA(Gln) + 11 tRNA(Gly) + 6 tRNA(His) + 27 tRNA(Ile) + 25 tRNA(Leu) + 21 tRNA(Lys) + 5 tRNA(Met) + 13 tRNA(Phe) + 15 tRNA(Pro) + 20 tRNA(Ser) + 21 tRNA(Thr) + tRNA(Trp) + 15 tRNA(Val) + 19 tRNA(Asp) + 12 tRNA (Glu) + PAS_chr2-1_0533_peptide | cytoplasm | - | - | -
r_PAS_chr2-1_0543_peptide_translation | 1118 H2O + 559 ATP + 559 GTP + 7 L-Tyrosyl-tRNA(Tyr) + 16 L-Alanyl-tRNA(Ala) + 17 L-Arginyl-tRNA(Arg) + 9 L-Asparaginyl-tRNA(Asn) + 3 L-Cysteinyl-tRNA(Cys) + 12 L-Glutaminyl-tRNA(Gln) + 26 Glycyl-tRNA(Gly) + 3 L-Histidyl-tRNA(His) + 14 L-Isoleucyl-tRNA(Ile) + 23 L-Leucyl-tRNA(Leu) + 25 L-Lysine-tRNA (Lys) + 6 L-Methionyl-tRNA (Met) + 16 L-Phenylalanyl-tRNA(Phe) + 11 L-Prolyl-tRNA(Pro) + 17 L-Seryl-tRNA(Ser) + 17 L-Threonyl-tRNA(Thr) + 25 L-Valyl-tRNA(Val) + 13 L-Aspartyl-tRNA(Asp) + 19 L-Glutamyl-tRNA(Glu) -> 1118 H+ + 1118 Phosphate + 559 ADP + 559 GDP + 7 tRNA(Tyr) + 16 tRNA(Ala) + 17 tRNA(Arg) + 9 tRNA(Asn) + 3 tRNA(Cys) + 12 tRNA(Gln) + 26 tRNA(Gly) + 3 tRNA(His) + 14 tRNA(Ile) + 23 tRNA(Leu) + 25 tRNA(Lys) + 6 tRNA(Met) + 16 tRNA(Phe) + 11 tRNA(Pro) + 17 tRNA(Ser) + 17 tRNA(Thr) + 25 tRNA(Val) + 13 tRNA(Asp) + 19 tRNA (Glu) + PAS_chr2-1_0543_peptide | cytoplasm | - | - | -
r_PAS_chr2-1_0545_peptide_translation | 1454 H2O + 727 ATP + 727 GTP + 11 L-Tyrosyl-tRNA(Tyr) + 21 L-Alanyl-tRNA(Ala) + 21 L-Arginyl-tRNA(Arg) + 17 L-Asparaginyl-tRNA(Asn) + 5 L-Cysteinyl-tRNA(Cys) + 21 L-Glutaminyl-tRNA(Gln) + 13 Glycyl-tRNA(Gly) + 9 L-Histidyl-tRNA(His) + 14 L-Isoleucyl-tRNA(Ile) + 35 L-Leucyl-tRNA(Leu) + 26 L-Lysine-tRNA (Lys) + 12 L-Methionyl-tRNA (Met) + 22 L-Phenylalanyl-tRNA(Phe) + 17 L-Prolyl-tRNA(Pro) + 38 L-Seryl-tRNA(Ser) + 11 L-Threonyl-tRNA(Thr) + 5 L-Tryptophanyl-tRNA(Trp) + 24 L-Valyl-tRNA(Val) + 19 L-Aspartyl-tRNA(Asp) + 22 L-Glutamyl-tRNA(Glu) -> 1454 H+ + 1454 Phosphate + 727 ADP + 727 GDP + 11 tRNA(Tyr) + 21 tRNA(Ala) + 21 tRNA(Arg) + 17 tRNA(Asn) + 5 tRNA(Cys) + 21 tRNA(Gln) + 13 tRNA(Gly) + 9 tRNA(His) + 14 tRNA(Ile) + 35 tRNA(Leu) + 26 tRNA(Lys) + 12 tRNA(Met) + 22 tRNA(Phe) + 17 tRNA(Pro) + 38 tRNA(Ser) + 11 tRNA(Thr) + 5 tRNA(Trp) + 24 tRNA(Val) + 19 tRNA(Asp) + 22 tRNA (Glu) + PAS_chr2-1_0545_peptide | cytoplasm | - | - | -
r_PAS_chr2-1_0547_peptide_translation | 1414 H2O + 707 ATP + 707 GTP + 7 L-Tyrosyl-tRNA(Tyr) + 26 L-Alanyl-tRNA(Ala) + 14 L-Arginyl-tRNA(Arg) + 17 L-Asparaginyl-tRNA(Asn) + 6 L-Cysteinyl-tRNA(Cys) + 14 L-Glutaminyl-tRNA(Gln) + 35 Glycyl-tRNA(Gly) + 4 L-Histidyl-tRNA(His) + 30 L-Isoleucyl-tRNA(Ile) + 33 L-Leucyl-tRNA(Leu) + 30 L-Lysine-tRNA (Lys) + 4 L-Methionyl-tRNA (Met) + 10 L-Phenylalanyl-tRNA(Phe) + 8 L-Prolyl-tRNA(Pro) + 32 L-Seryl-tRNA(Ser) + 8 L-Threonyl-tRNA(Thr) + 3 L-Tryptophanyl-tRNA(Trp) + 23 L-Valyl-tRNA(Val) + 26 L-Aspartyl-tRNA(Asp) + 23 L-Glutamyl-tRNA(Glu) -> 1414 H+ + 1414 Phosphate + 707 ADP + 707 GDP + 7 tRNA(Tyr) + 26 tRNA(Ala) + 14 tRNA(Arg) + 17 tRNA(Asn) + 6 tRNA(Cys) + 14 tRNA(Gln) + 35 tRNA(Gly) + 4 tRNA(His) + 30 tRNA(Ile) + 33 tRNA(Leu) + 30 tRNA(Lys) + 4 tRNA(Met) + 10 tRNA(Phe) + 8 tRNA(Pro) + 32 tRNA(Ser) + 8 tRNA(Thr) + 3 tRNA(Trp) + 23 tRNA(Val) + 26 tRNA(Asp) + 23 tRNA (Glu) + PAS_chr2-1_0547_peptide | cytoplasm | - | - | -
r_PAS_chr2-1_0549_peptide_translation | 2194 H2O + 1097 ATP + 1097 GTP + 25 L-Tyrosyl-tRNA(Tyr) + 36 L-Alanyl-tRNA(Ala) + 15 L-Arginyl-tRNA(Arg) + 22 L-Asparaginyl-tRNA(Asn) + 8 L-Cysteinyl-tRNA(Cys) + 13 L-Glutaminyl-tRNA(Gln) + 23 Glycyl-tRNA(Gly) + 10 L-Histidyl-tRNA(His) + 47 L-Isoleucyl-tRNA(Ile) + 77 L-Leucyl-tRNA(Leu) + 23 L-Lysine-tRNA (Lys) + 14 L-Methionyl-tRNA (Met) + 51 L-Phenylalanyl-tRNA(Phe) + 31 L-Prolyl-tRNA(Pro) + 43 L-Seryl-tRNA(Ser) + 26 L-Threonyl-tRNA(Thr) + 22 L-Tryptophanyl-tRNA(Trp) + 32 L-Valyl-tRNA(Val) + 19 L-Aspartyl-tRNA(Asp) + 11 L-Glutamyl-tRNA(Glu) -> 2194 H+ + 2194 Phosphate + 1097 ADP + 1097 GDP + 25 tRNA(Tyr) + 36 tRNA(Ala) + 15 tRNA(Arg) + 22 tRNA(Asn) + 8 tRNA(Cys) + 13 tRNA(Gln) + 23 tRNA(Gly) + 10 tRNA(His) + 47 tRNA(Ile) + 77 tRNA(Leu) + 23 tRNA(Lys) + 14 tRNA(Met) + 51 tRNA(Phe) + 31 tRNA(Pro) + 43 tRNA(Ser) + 26 tRNA(Thr) + 22 tRNA(Trp) + 32 tRNA(Val) + 19 tRNA(Asp) + 11 tRNA (Glu) + PAS_chr2-1_0549_peptide | cytoplasm | - | - | -
r_PAS_chr2-1_0554_peptide_translation | 498 H2O + 249 ATP + 249 GTP + 4 L-Tyrosyl-tRNA(Tyr) + 8 L-Alanyl-tRNA(Ala) + 5 L-Arginyl-tRNA(Arg) + 6 L-Asparaginyl-tRNA(Asn) + 8 L-Cysteinyl-tRNA(Cys) + 4 L-Glutaminyl-tRNA(Gln) + 6 Glycyl-tRNA(Gly) + L-Histidyl-tRNA(His) + 3 L-Isoleucyl-tRNA(Ile) + 9 L-Leucyl-tRNA(Leu) + 11 L-Lysine-tRNA (Lys) + 4 L-Methionyl-tRNA (Met) + 5 L-Phenylalanyl-tRNA(Phe) + 4 L-Prolyl-tRNA(Pro) + 13 L-Seryl-tRNA(Ser) + 9 L-Threonyl-tRNA(Thr) + 9 L-Valyl-tRNA(Val) + 7 L-Aspartyl-tRNA(Asp) + 8 L-Glutamyl-tRNA(Glu) -> 498 H+ + 498 Phosphate + 249 ADP + 249 GDP + 4 tRNA(Tyr) + 8 tRNA(Ala) + 5 tRNA(Arg) + 6 tRNA(Asn) + 8 tRNA(Cys) + 4 tRNA(Gln) + 6 tRNA(Gly) + tRNA(His) + 3 tRNA(Ile) + 9 tRNA(Leu) + 11 tRNA(Lys) + 4 tRNA(Met) + 5 tRNA(Phe) + 4 tRNA(Pro) + 13 tRNA(Ser) + 9 tRNA(Thr) + 9 tRNA(Val) + 7 tRNA(Asp) + 8 tRNA (Glu) + PAS_chr2-1_0554_peptide | cytoplasm | - | - | -
r_PAS_chr2-1_0557_peptide_translation | 9674 H2O + 4837 ATP + 4837 GTP + 89 L-Tyrosyl-tRNA(Tyr) + 170 L-Alanyl-tRNA(Ala) + 133 L-Arginyl-tRNA(Arg) + 119 L-Asparaginyl-tRNA(Asn) + 28 L-Cysteinyl-tRNA(Cys) + 112 L-Glutaminyl-tRNA(Gln) + 94 Glycyl-tRNA(Gly) + 58 L-Histidyl-tRNA(His) + 172 L-Isoleucyl-tRNA(Ile) + 305 L-Leucyl-tRNA(Leu) + 136 L-Lysine-tRNA (Lys) + 65 L-Methionyl-tRNA (Met) + 80 L-Phenylalanyl-tRNA(Phe) + 97 L-Prolyl-tRNA(Pro) + 183 L-Seryl-tRNA(Ser) + 118 L-Threonyl-tRNA(Thr) + 37 L-Tryptophanyl-tRNA(Trp) + 137 L-Valyl-tRNA(Val) + 123 L-Aspartyl-tRNA(Asp) + 162 L-Glutamyl-tRNA(Glu) -> 9674 H+ + 9674 Phosphate + 4837 ADP + 4837 GDP + 89 tRNA(Tyr) + 170 tRNA(Ala) + 133 tRNA(Arg) + 119 tRNA(Asn) + 28 tRNA(Cys) + 112 tRNA(Gln) + 94 tRNA(Gly) + 58 tRNA(His) + 172 tRNA(Ile) + 305 tRNA(Leu) + 136 tRNA(Lys) + 65 tRNA(Met) + 80 tRNA(Phe) + 97 tRNA(Pro) + 183 tRNA(Ser) + 118 tRNA(Thr) + 37 tRNA(Trp) + 137 tRNA(Val) + 123 tRNA(Asp) + 162 tRNA (Glu) + PAS_chr2-1_0557_peptide | cytoplasm | - | - | -
r_PAS_chr2-1_0573_peptide_translation | 1130 H2O + 565 ATP + 565 GTP + 10 L-Tyrosyl-tRNA(Tyr) + 15 L-Alanyl-tRNA(Ala) + 15 L-Arginyl-tRNA(Arg) + 17 L-Asparaginyl-tRNA(Asn) + 2 L-Cysteinyl-tRNA(Cys) + 16 L-Glutaminyl-tRNA(Gln) + 22 Glycyl-tRNA(Gly) + 8 L-Histidyl-tRNA(His) + 17 L-Isoleucyl-tRNA(Ile) + 24 L-Leucyl-tRNA(Leu) + 18 L-Lysine-tRNA (Lys) + 5 L-Methionyl-tRNA (Met) + 9 L-Phenylalanyl-tRNA(Phe) + 15 L-Prolyl-tRNA(Pro) + 13 L-Seryl-tRNA(Ser) + 10 L-Threonyl-tRNA(Thr) + 8 L-Tryptophanyl-tRNA(Trp) + 21 L-Valyl-tRNA(Val) + 16 L-Aspartyl-tRNA(Asp) + 21 L-Glutamyl-tRNA(Glu) -> 1130 H+ + 1130 Phosphate + 565 ADP + 565 GDP + 10 tRNA(Tyr) + 15 tRNA(Ala) + 15 tRNA(Arg) + 17 tRNA(Asn) + 2 tRNA(Cys) + 16 tRNA(Gln) + 22 tRNA(Gly) + 8 tRNA(His) + 17 tRNA(Ile) + 24 tRNA(Leu) + 18 tRNA(Lys) + 5 tRNA(Met) + 9 tRNA(Phe) + 15 tRNA(Pro) + 13 tRNA(Ser) + 10 tRNA(Thr) + 8 tRNA(Trp) + 21 tRNA(Val) + 16 tRNA(Asp) + 21 tRNA (Glu) + PAS_chr2-1_0573_peptide | cytoplasm | - | - | -
r_PAS_chr2-1_0577_peptide_translation | 1202 H2O + 601 ATP + 601 GTP + 15 L-Tyrosyl-tRNA(Tyr) + 21 L-Alanyl-tRNA(Ala) + 10 L-Arginyl-tRNA(Arg) + 6 L-Asparaginyl-tRNA(Asn) + 4 L-Cysteinyl-tRNA(Cys) + 13 L-Glutaminyl-tRNA(Gln) + 19 Glycyl-tRNA(Gly) + 5 L-Histidyl-tRNA(His) + 16 L-Isoleucyl-tRNA(Ile) + 34 L-Leucyl-tRNA(Leu) + 22 L-Lysine-tRNA (Lys) + 10 L-Methionyl-tRNA (Met) + 13 L-Phenylalanyl-tRNA(Phe) + 11 L-Prolyl-tRNA(Pro) + 15 L-Seryl-tRNA(Ser) + 17 L-Threonyl-tRNA(Thr) + 2 L-Tryptophanyl-tRNA(Trp) + 19 L-Valyl-tRNA(Val) + 21 L-Aspartyl-tRNA(Asp) + 27 L-Glutamyl-tRNA(Glu) -> 1202 H+ + 1202 Phosphate + 601 ADP + 601 GDP + 15 tRNA(Tyr) + 21 tRNA(Ala) + 10 tRNA(Arg) + 6 tRNA(Asn) + 4 tRNA(Cys) + 13 tRNA(Gln) + 19 tRNA(Gly) + 5 tRNA(His) + 16 tRNA(Ile) + 34 tRNA(Leu) + 22 tRNA(Lys) + 10 tRNA(Met) + 13 tRNA(Phe) + 11 tRNA(Pro) + 15 tRNA(Ser) + 17 tRNA(Thr) + 2 tRNA(Trp) + 19 tRNA(Val) + 21 tRNA(Asp) + 27 tRNA (Glu) + PAS_chr2-1_0577_peptide | cytoplasm | - | - | -
r_PAS_chr2-1_0580_peptide_translation | 1734 H2O + 867 ATP + 867 GTP + 16 L-Tyrosyl-tRNA(Tyr) + 29 L-Alanyl-tRNA(Ala) + 18 L-Arginyl-tRNA(Arg) + 12 L-Asparaginyl-tRNA(Asn) + 2 L-Cysteinyl-tRNA(Cys) + 13 L-Glutaminyl-tRNA(Gln) + 31 Glycyl-tRNA(Gly) + 7 L-Histidyl-tRNA(His) + 36 L-Isoleucyl-tRNA(Ile) + 38 L-Leucyl-tRNA(Leu) + 35 L-Lysine-tRNA (Lys) + 12 L-Methionyl-tRNA (Met) + 24 L-Phenylalanyl-tRNA(Phe) + 14 L-Prolyl-tRNA(Pro) + 21 L-Seryl-tRNA(Ser) + 34 L-Threonyl-tRNA(Thr) + 5 L-Tryptophanyl-tRNA(Trp) + 25 L-Valyl-tRNA(Val) + 33 L-Aspartyl-tRNA(Asp) + 28 L-Glutamyl-tRNA(Glu) -> 1734 H+ + 1734 Phosphate + 867 ADP + 867 GDP + 16 tRNA(Tyr) + 29 tRNA(Ala) + 18 tRNA(Arg) + 12 tRNA(Asn) + 2 tRNA(Cys) + 13 tRNA(Gln) + 31 tRNA(Gly) + 7 tRNA(His) + 36 tRNA(Ile) + 38 tRNA(Leu) + 35 tRNA(Lys) + 12 tRNA(Met) + 24 tRNA(Phe) + 14 tRNA(Pro) + 21 tRNA(Ser) + 34 tRNA(Thr) + 5 tRNA(Trp) + 25 tRNA(Val) + 33 tRNA(Asp) + 28 tRNA (Glu) + PAS_chr2-1_0580_peptide | cytoplasm | - | - | -
r_PAS_chr2-1_0593_peptide_translation | 1446 H2O + 723 ATP + 723 GTP + 9 L-Tyrosyl-tRNA(Tyr) + 25 L-Alanyl-tRNA(Ala) + 5 L-Arginyl-tRNA(Arg) + 16 L-Asparaginyl-tRNA(Asn) + 4 L-Cysteinyl-tRNA(Cys) + 15 L-Glutaminyl-tRNA(Gln) + 18 Glycyl-tRNA(Gly) + 13 L-Histidyl-tRNA(His) + 23 L-Isoleucyl-tRNA(Ile) + 36 L-Leucyl-tRNA(Leu) + 31 L-Lysine-tRNA (Lys) + 7 L-Methionyl-tRNA (Met) + 19 L-Phenylalanyl-tRNA(Phe) + 23 L-Prolyl-tRNA(Pro) + 20 L-Seryl-tRNA(Ser) + 26 L-Threonyl-tRNA(Thr) + 3 L-Tryptophanyl-tRNA(Trp) + 27 L-Valyl-tRNA(Val) + 21 L-Aspartyl-tRNA(Asp) + 20 L-Glutamyl-tRNA(Glu) -> 1446 H+ + 1446 Phosphate + 723 ADP + 723 GDP + 9 tRNA(Tyr) + 25 tRNA(Ala) + 5 tRNA(Arg) + 16 tRNA(Asn) + 4 tRNA(Cys) + 15 tRNA(Gln) + 18 tRNA(Gly) + 13 tRNA(His) + 23 tRNA(Ile) + 36 tRNA(Leu) + 31 tRNA(Lys) + 7 tRNA(Met) + 19 tRNA(Phe) + 23 tRNA(Pro) + 20 tRNA(Ser) + 26 tRNA(Thr) + 3 tRNA(Trp) + 27 tRNA(Val) + 21 tRNA(Asp) + 20 tRNA (Glu) + PAS_chr2-1_0593_peptide | cytoplasm | - | - | -
r_PAS_chr2-1_0612_peptide_translation | 250 H2O + 125 ATP + 125 GTP + L-Tyrosyl-tRNA(Tyr) + 6 L-Alanyl-tRNA(Ala) + 5 L-Arginyl-tRNA(Arg) + 2 L-Asparaginyl-tRNA(Asn) + 2 L-Glutaminyl-tRNA(Gln) + 4 Glycyl-tRNA(Gly) + 5 L-Isoleucyl-tRNA(Ile) + 4 L-Leucyl-tRNA(Leu) + 7 L-Lysine-tRNA (Lys) + 2 L-Methionyl-tRNA (Met) + 2 L-Phenylalanyl-tRNA(Phe) + 8 L-Seryl-tRNA(Ser) + 3 L-Threonyl-tRNA(Thr) + L-Tryptophanyl-tRNA(Trp) + 4 L-Valyl-tRNA(Val) + 3 L-Aspartyl-tRNA(Asp) + 3 L-Glutamyl-tRNA(Glu) -> 250 H+ + 250 Phosphate + 125 ADP + 125 GDP + tRNA(Tyr) + 6 tRNA(Ala) + 5 tRNA(Arg) + 2 tRNA(Asn) + 2 tRNA(Gln) + 4 tRNA(Gly) + 5 tRNA(Ile) + 4 tRNA(Leu) + 7 tRNA(Lys) + 2 tRNA(Met) + 2 tRNA(Phe) + 8 tRNA(Ser) + 3 tRNA(Thr) + tRNA(Trp) + 4 tRNA(Val) + 3 tRNA(Asp) + 3 tRNA (Glu) + PAS_chr2-1_0612_peptide | cytoplasm | - | - | -
r_PAS_chr2-1_0615_peptide_translation | 1318 H2O + 659 ATP + 659 GTP + 6 L-Tyrosyl-tRNA(Tyr) + 21 L-Alanyl-tRNA(Ala) + 18 L-Arginyl-tRNA(Arg) + 25 L-Asparaginyl-tRNA(Asn) + 3 L-Cysteinyl-tRNA(Cys) + 17 L-Glutaminyl-tRNA(Gln) + 17 Glycyl-tRNA(Gly) + 4 L-Histidyl-tRNA(His) + 22 L-Isoleucyl-tRNA(Ile) + 32 L-Leucyl-tRNA(Leu) + 29 L-Lysine-tRNA (Lys) + 10 L-Methionyl-tRNA (Met) + 17 L-Phenylalanyl-tRNA(Phe) + 19 L-Prolyl-tRNA(Pro) + 18 L-Seryl-tRNA(Ser) + 13 L-Threonyl-tRNA(Thr) + 2 L-Tryptophanyl-tRNA(Trp) + 25 L-Valyl-tRNA(Val) + 16 L-Aspartyl-tRNA(Asp) + 15 L-Glutamyl-tRNA(Glu) -> 1318 H+ + 1318 Phosphate + 659 ADP + 659 GDP + 6 tRNA(Tyr) + 21 tRNA(Ala) + 18 tRNA(Arg) + 25 tRNA(Asn) + 3 tRNA(Cys) + 17 tRNA(Gln) + 17 tRNA(Gly) + 4 tRNA(His) + 22 tRNA(Ile) + 32 tRNA(Leu) + 29 tRNA(Lys) + 10 tRNA(Met) + 17 tRNA(Phe) + 19 tRNA(Pro) + 18 tRNA(Ser) + 13 tRNA(Thr) + 2 tRNA(Trp) + 25 tRNA(Val) + 16 tRNA(Asp) + 15 tRNA (Glu) + PAS_chr2-1_0615_peptide | cytoplasm | - | - | -
r_PAS_chr2-1_0626_peptide_translation | 2790 H2O + 1395 ATP + 1395 GTP + 17 L-Tyrosyl-tRNA(Tyr) + 42 L-Alanyl-tRNA(Ala) + 31 L-Arginyl-tRNA(Arg) + 30 L-Asparaginyl-tRNA(Asn) + 11 L-Cysteinyl-tRNA(Cys) + 26 L-Glutaminyl-tRNA(Gln) + 47 Glycyl-tRNA(Gly) + 21 L-Histidyl-tRNA(His) + 52 L-Isoleucyl-tRNA(Ile) + 66 L-Leucyl-tRNA(Leu) + 46 L-Lysine-tRNA (Lys) + 15 L-Methionyl-tRNA (Met) + 31 L-Phenylalanyl-tRNA(Phe) + 27 L-Prolyl-tRNA(Pro) + 55 L-Seryl-tRNA(Ser) + 35 L-Threonyl-tRNA(Thr) + 3 L-Tryptophanyl-tRNA(Trp) + 52 L-Valyl-tRNA(Val) + 45 L-Aspartyl-tRNA(Asp) + 45 L-Glutamyl-tRNA(Glu) -> 2790 H+ + 2790 Phosphate + 1395 ADP + 1395 GDP + 17 tRNA(Tyr) + 42 tRNA(Ala) + 31 tRNA(Arg) + 30 tRNA(Asn) + 11 tRNA(Cys) + 26 tRNA(Gln) + 47 tRNA(Gly) + 21 tRNA(His) + 52 tRNA(Ile) + 66 tRNA(Leu) + 46 tRNA(Lys) + 15 tRNA(Met) + 31 tRNA(Phe) + 27 tRNA(Pro) + 55 tRNA(Ser) + 35 tRNA(Thr) + 3 tRNA(Trp) + 52 tRNA(Val) + 45 tRNA(Asp) + 45 tRNA (Glu) + PAS_chr2-1_0626_peptide | cytoplasm | - | - | -
r_PAS_chr2-1_0628_peptide_translation | 1378 H2O + 689 ATP + 689 GTP + 21 L-Tyrosyl-tRNA(Tyr) + 19 L-Alanyl-tRNA(Ala) + 14 L-Arginyl-tRNA(Arg) + 17 L-Asparaginyl-tRNA(Asn) + 3 L-Cysteinyl-tRNA(Cys) + 16 L-Glutaminyl-tRNA(Gln) + 20 Glycyl-tRNA(Gly) + 4 L-Histidyl-tRNA(His) + 26 L-Isoleucyl-tRNA(Ile) + 37 L-Leucyl-tRNA(Leu) + 20 L-Lysine-tRNA (Lys) + 6 L-Methionyl-tRNA (Met) + 16 L-Phenylalanyl-tRNA(Phe) + 11 L-Prolyl-tRNA(Pro) + 29 L-Seryl-tRNA(Ser) + 20 L-Threonyl-tRNA(Thr) + 3 L-Tryptophanyl-tRNA(Trp) + 27 L-Valyl-tRNA(Val) + 23 L-Aspartyl-tRNA(Asp) + 12 L-Glutamyl-tRNA(Glu) -> 1378 H+ + 1378 Phosphate + 689 ADP + 689 GDP + 21 tRNA(Tyr) + 19 tRNA(Ala) + 14 tRNA(Arg) + 17 tRNA(Asn) + 3 tRNA(Cys) + 16 tRNA(Gln) + 20 tRNA(Gly) + 4 tRNA(His) + 26 tRNA(Ile) + 37 tRNA(Leu) + 20 tRNA(Lys) + 6 tRNA(Met) + 16 tRNA(Phe) + 11 tRNA(Pro) + 29 tRNA(Ser) + 20 tRNA(Thr) + 3 tRNA(Trp) + 27 tRNA(Val) + 23 tRNA(Asp) + 12 tRNA (Glu) + PAS_chr2-1_0628_peptide | cytoplasm | - | - | -
r_PAS_chr2-1_0637_peptide_translation | 1502 H2O + 751 ATP + 751 GTP + 9 L-Tyrosyl-tRNA(Tyr) + 28 L-Alanyl-tRNA(Ala) + 22 L-Arginyl-tRNA(Arg) + 18 L-Asparaginyl-tRNA(Asn) + 5 L-Cysteinyl-tRNA(Cys) + 19 L-Glutaminyl-tRNA(Gln) + 34 Glycyl-tRNA(Gly) + 6 L-Histidyl-tRNA(His) + 23 L-Isoleucyl-tRNA(Ile) + 19 L-Leucyl-tRNA(Leu) + 19 L-Lysine-tRNA (Lys) + 8 L-Methionyl-tRNA (Met) + 14 L-Phenylalanyl-tRNA(Phe) + 23 L-Prolyl-tRNA(Pro) + 27 L-Seryl-tRNA(Ser) + 25 L-Threonyl-tRNA(Thr) + 33 L-Valyl-tRNA(Val) + 18 L-Aspartyl-tRNA(Asp) + 25 L-Glutamyl-tRNA(Glu) -> 1502 H+ + 1502 Phosphate + 751 ADP + 751 GDP + 9 tRNA(Tyr) + 28 tRNA(Ala) + 22 tRNA(Arg) + 18 tRNA(Asn) + 5 tRNA(Cys) + 19 tRNA(Gln) + 34 tRNA(Gly) + 6 tRNA(His) + 23 tRNA(Ile) + 19 tRNA(Leu) + 19 tRNA(Lys) + 8 tRNA(Met) + 14 tRNA(Phe) + 23 tRNA(Pro) + 27 tRNA(Ser) + 25 tRNA(Thr) + 33 tRNA(Val) + 18 tRNA(Asp) + 25 tRNA (Glu) + PAS_chr2-1_0637_peptide | cytoplasm | - | - | -
r_PAS_chr2-1_0649_peptide_translation | 2182 H2O + 1091 ATP + 1091 GTP + 27 L-Tyrosyl-tRNA(Tyr) + 35 L-Alanyl-tRNA(Ala) + 21 L-Arginyl-tRNA(Arg) + 20 L-Asparaginyl-tRNA(Asn) + 9 L-Cysteinyl-tRNA(Cys) + 17 L-Glutaminyl-tRNA(Gln) + 42 Glycyl-tRNA(Gly) + 6 L-Histidyl-tRNA(His) + 44 L-Isoleucyl-tRNA(Ile) + 42 L-Leucyl-tRNA(Leu) + 19 L-Lysine-tRNA (Lys) + 14 L-Methionyl-tRNA (Met) + 50 L-Phenylalanyl-tRNA(Phe) + 20 L-Prolyl-tRNA(Pro) + 44 L-Seryl-tRNA(Ser) + 37 L-Threonyl-tRNA(Thr) + 16 L-Tryptophanyl-tRNA(Trp) + 41 L-Valyl-tRNA(Val) + 18 L-Aspartyl-tRNA(Asp) + 23 L-Glutamyl-tRNA(Glu) -> 2182 H+ + 2182 Phosphate + 1091 ADP + 1091 GDP + 27 tRNA(Tyr) + 35 tRNA(Ala) + 21 tRNA(Arg) + 20 tRNA(Asn) + 9 tRNA(Cys) + 17 tRNA(Gln) + 42 tRNA(Gly) + 6 tRNA(His) + 44 tRNA(Ile) + 42 tRNA(Leu) + 19 tRNA(Lys) + 14 tRNA(Met) + 50 tRNA(Phe) + 20 tRNA(Pro) + 44 tRNA(Ser) + 37 tRNA(Thr) + 16 tRNA(Trp) + 41 tRNA(Val) + 18 tRNA(Asp) + 23 tRNA (Glu) + PAS_chr2-1_0649_peptide | cytoplasm | - | - | -
r_PAS_chr2-1_0652_peptide_translation | 3546 H2O + 1773 ATP + 1773 GTP + 29 L-Tyrosyl-tRNA(Tyr) + 54 L-Alanyl-tRNA(Ala) + 28 L-Arginyl-tRNA(Arg) + 49 L-Asparaginyl-tRNA(Asn) + 8 L-Cysteinyl-tRNA(Cys) + 31 L-Glutaminyl-tRNA(Gln) + 38 Glycyl-tRNA(Gly) + 13 L-Histidyl-tRNA(His) + 55 L-Isoleucyl-tRNA(Ile) + 95 L-Leucyl-tRNA(Leu) + 58 L-Lysine-tRNA (Lys) + 12 L-Methionyl-tRNA (Met) + 48 L-Phenylalanyl-tRNA(Phe) + 30 L-Prolyl-tRNA(Pro) + 74 L-Seryl-tRNA(Ser) + 64 L-Threonyl-tRNA(Thr) + 16 L-Tryptophanyl-tRNA(Trp) + 73 L-Valyl-tRNA(Val) + 58 L-Aspartyl-tRNA(Asp) + 53 L-Glutamyl-tRNA(Glu) -> 3546 H+ + 3546 Phosphate + 1773 ADP + 1773 GDP + 29 tRNA(Tyr) + 54 tRNA(Ala) + 28 tRNA(Arg) + 49 tRNA(Asn) + 8 tRNA(Cys) + 31 tRNA(Gln) + 38 tRNA(Gly) + 13 tRNA(His) + 55 tRNA(Ile) + 95 tRNA(Leu) + 58 tRNA(Lys) + 12 tRNA(Met) + 48 tRNA(Phe) + 30 tRNA(Pro) + 74 tRNA(Ser) + 64 tRNA(Thr) + 16 tRNA(Trp) + 73 tRNA(Val) + 58 tRNA(Asp) + 53 tRNA (Glu) + PAS_chr2-1_0652_peptide | cytoplasm | - | - | -
r_PAS_chr2-1_0657_peptide_translation | 1882 H2O + 941 ATP + 941 GTP + 14 L-Tyrosyl-tRNA(Tyr) + 41 L-Alanyl-tRNA(Ala) + 15 L-Arginyl-tRNA(Arg) + 28 L-Asparaginyl-tRNA(Asn) + 3 L-Cysteinyl-tRNA(Cys) + 18 L-Glutaminyl-tRNA(Gln) + 33 Glycyl-tRNA(Gly) + 11 L-Histidyl-tRNA(His) + 36 L-Isoleucyl-tRNA(Ile) + 49 L-Leucyl-tRNA(Leu) + 28 L-Lysine-tRNA (Lys) + 9 L-Methionyl-tRNA (Met) + 13 L-Phenylalanyl-tRNA(Phe) + 18 L-Prolyl-tRNA(Pro) + 39 L-Seryl-tRNA(Ser) + 26 L-Threonyl-tRNA(Thr) + 3 L-Tryptophanyl-tRNA(Trp) + 35 L-Valyl-tRNA(Val) + 21 L-Aspartyl-tRNA(Asp) + 30 L-Glutamyl-tRNA(Glu) -> 1882 H+ + 1882 Phosphate + 941 ADP + 941 GDP + 14 tRNA(Tyr) + 41 tRNA(Ala) + 15 tRNA(Arg) + 28 tRNA(Asn) + 3 tRNA(Cys) + 18 tRNA(Gln) + 33 tRNA(Gly) + 11 tRNA(His) + 36 tRNA(Ile) + 49 tRNA(Leu) + 28 tRNA(Lys) + 9 tRNA(Met) + 13 tRNA(Phe) + 18 tRNA(Pro) + 39 tRNA(Ser) + 26 tRNA(Thr) + 3 tRNA(Trp) + 35 tRNA(Val) + 21 tRNA(Asp) + 30 tRNA (Glu) + PAS_chr2-1_0657_peptide | cytoplasm | - | - | -